Carbon metabolism - Rattus norvegicus (rat)
KEGG pathway rno01200
Organism: Rattus norvegicus (rat) (Eukaryotes > Animals > Mammals > Rodents)
The steps and any description are KEGG's general ones. This genome's genes are matched to them by orthology.
Class: Pathway map

Carbon metabolism is the most basic aspect of life. This map presents an overall view of central carbon metabolism, where the number of carbons is shown for each compound denoted by a circle, excluding a cofactor (CoA, CoM, THF, or THMPT) that is replaced by an asterisk. The map contains carbon utilization pathways of glycolysis (map00010), pentose phosphate pathway (map00030), and citrate cycle (map00020), and six known carbon fixation pathways (map00710 and map00720) as well as some pathways of methane metabolism (map00680). The six carbon fixation pathways are: (1) reductive pentose phosphate cycle (Calvin cycle) in plants and cyanobacteria that perform oxygenic photosynthesis, (2) reductive citrate cycle in photosynthetic green sulfur bacteria and some chemolithoautotrophs, (3) 3-hydroxypropionate bi-cycle in photosynthetic green nonsulfur bacteria, two variants of 4-hydroxybutyrate pathways in Crenarchaeota called (4) hydroxypropionate-hydroxybutyrate cycle and (5) dicarboxylate-hydroxybutyrate cycle, and (6) reductive acetyl-CoA pathway in methanogenic bacteria.

Pentose phosphate pathway (Pentose phosphate cycle) (module M00004, complete in this genome)
(1) beta-D-Glucose 6-phosphate => D-Glucono-1,5-lactone 6-phosphate. beta-D-Glucose 6-phosphate + NADP+ <=> D-Glucono-1,5-lactone 6-phosphate + NADPH + H+ (R02736, EC 1.1.1.363, 1.1.1.49). Catalysed by glucose-6-phosphate 1-dehydrogenase: G6pd (24377); hexose-6-phosphate dehydrogenase: H6pd (298655). Alternatively: beta-D-Glucose 6-phosphate + NAD+ <=> D-Glucono-1,5-lactone 6-phosphate + NADH + H+ (R10907, EC 1.1.1.363). Catalysed by glucose-6-phosphate 1-dehydrogenase: G6pd.
(2) D-Glucono-1,5-lactone 6-phosphate => 6-Phospho-D-gluconate. D-Glucono-1,5-lactone 6-phosphate + H2O <=> 6-Phospho-D-gluconate (R02035, EC 3.1.1.31). Catalysed by 6-phosphogluconolactonase: Pgls (290636); hexose-6-phosphate dehydrogenase: H6pd.
(3) 6-Phospho-D-gluconate => D-Ribulose 5-phosphate. 6-Phospho-D-gluconate + NADP+ <=> D-Ribulose 5-phosphate + CO2 + NADPH + H+ (R01528, EC 1.1.1.44). Catalysed by 6-phosphogluconate dehydrogenase: Pgd (100360180). Alternatively: 6-Phospho-D-gluconate + NAD+ <=> D-Ribulose 5-phosphate + CO2 + NADH + H+ (R10221, EC 1.1.1.343). Catalysed by 6-phosphogluconate dehydrogenase: Pgd.
(4) D-Ribulose 5-phosphate <=> D-Xylulose 5-phosphate (R01529, EC 5.1.3.1). Catalysed by ribulose-phosphate 3-epimerase: Rpe (501157).
(5) From the product of step 3: D-Ribulose 5-phosphate <=> D-Ribose 5-phosphate. D-Ribose 5-phosphate <=> D-Ribulose 5-phosphate (R01056, EC 5.3.1.6). Catalysed by ribose 5-phosphate isomerase A: Rpia (362383).
(6) D-Ribose 5-phosphate + D-Xylulose 5-phosphate <=> Sedoheptulose 7-phosphate + D-Glyceraldehyde 3-phosphate. Sedoheptulose 7-phosphate + D-Glyceraldehyde 3-phosphate <=> D-Ribose 5-phosphate + D-Xylulose 5-phosphate (R01641, EC 2.2.1.1). Catalysed by transketolase: Tktl2 (290685), Tkt (64524), Tktl1 (689374).
(7) Sedoheptulose 7-phosphate + D-Glyceraldehyde 3-phosphate <=> D-Erythrose 4-phosphate + D-Fructose 6-phosphate (R08575, EC 2.2.1.2). Catalysed by transaldolase: Taldo1 (83688).
(8) D-Erythrose 4-phosphate + D-Xylulose 5-phosphate <=> D-Fructose 6-phosphate + D-Glyceraldehyde 3-phosphate. D-Fructose 6-phosphate + D-Glyceraldehyde 3-phosphate <=> D-Erythrose 4-phosphate + D-Xylulose 5-phosphate (R01067, EC 2.2.1.1). Catalysed by transketolase: Tktl2, Tkt, Tktl1.
(9) D-Fructose 6-phosphate <=> alpha-D-Glucose 6-phosphate. alpha-D-Glucose 6-phosphate <=> D-Fructose 6-phosphate (R13199, EC 5.3.1.9). Catalysed by glucose-6-phosphate isomerase: Gpi (292804).
(10) alpha-D-Glucose 6-phosphate <=> beta-D-Glucose 6-phosphate (R02739, EC 5.3.1.9). Catalysed by glucose-6-phosphate isomerase: Gpi.

Glycolysis (Embden-Meyerhof pathway), glucose => pyruvate (module M00001, complete in this genome)
(1) alpha-D-Glucose => alpha-D-Glucose 6-phosphate. ATP + alpha-D-Glucose <=> ADP + alpha-D-Glucose 6-phosphate (R01786, EC 2.7.1.1, 2.7.1.2). Catalysed by hexokinase: Hkdc1 (100364027), Hk1 (25058), Hk2 (25059), Hk3 (25060); glucokinase: Gck (24385). Alternatively: alpha-D-Glucose + ADP <=> alpha-D-Glucose 6-phosphate + AMP (R09085, EC 2.7.1.147). Catalysed by ADP-dependent glucokinase: Adpgk (315722).
(2) alpha-D-Glucose 6-phosphate <=> D-Fructose 6-phosphate. Reaction R13199 (Gpi), as in step 9 of module M00004.
(3) D-Fructose 6-phosphate => D-Fructose 1,6-bisphosphate. ATP + D-Fructose 6-phosphate <=> ADP + D-Fructose 1,6-bisphosphate (R00756, EC 2.7.1.11). Catalysed by 6-phosphofructokinase 1: Pfkl (25741), Pfkp (60416), Pfkm (65152).
(4) D-Fructose 1,6-bisphosphate <=> Glycerone phosphate + D-Glyceraldehyde 3-phosphate (R01068, EC 4.1.2.13). Catalysed by fructose-bisphosphate aldolase, class I: Aldoa (24189), Aldob (24190), Aldoc (24191), Aldoart2 (299052).
(5) Glycerone phosphate <=> D-Glyceraldehyde 3-phosphate. D-Glyceraldehyde 3-phosphate <=> Glycerone phosphate (R01015, EC 5.3.1.1). Catalysed by triosephosphate isomerase (TIM): Tpi1 (24849), Tpi1l2 (498731), Tpi1l1 (500959).
(6) D-Glyceraldehyde 3-phosphate <=> 3-Phospho-D-glyceroyl phosphate. D-Glyceraldehyde 3-phosphate + Orthophosphate + NAD+ <=> 3-Phospho-D-glyceroyl phosphate + NADH + H+ (R01061, EC 1.2.1.12). Catalysed by glyceraldehyde 3-phosphate dehydrogenase (phosphorylating): Gapdhl2 (108349792), Gapdhl3 (108352954), 120096209, 120101714, 134480667, 134480898, 134483684, Gapdh-ps119 (134486952), 134487102, Gapdh (24383), Gapdhl10 (290604), Gapdhl9 (295423), Gapdhl6 (303448).
(7) 3-Phospho-D-glyceroyl phosphate <=> 3-Phospho-D-glycerate. ATP + 3-Phospho-D-glycerate <=> ADP + 3-Phospho-D-glyceroyl phosphate (R01512, EC 2.7.2.3). Catalysed by phosphoglycerate kinase: Pgk1 (24644), Pgk2 (316265), Pgk1l1 (499525).
(8) 3-Phospho-D-glycerate <=> 2-Phospho-D-glycerate. 2-Phospho-D-glycerate <=> 3-Phospho-D-glycerate (R01518, EC 5.4.2.11). Catalysed by 2,3-bisphosphoglycerate-dependent phosphoglycerate mutase: Pgam1 (24642), Pgam2 (24959).
(9) 2-Phospho-D-glycerate <=> Phosphoenolpyruvate. 2-Phospho-D-glycerate <=> Phosphoenolpyruvate + H2O (R00658, EC 4.2.1.11). Catalysed by enolase 1/2/3: Eno1 (24333), Eno2 (24334), Eno3 (25438), Eno1l3 (287338), Eno4 (292138).
(10) Phosphoenolpyruvate => Pyruvate. ATP + Pyruvate <=> ADP + Phosphoenolpyruvate (R00200, EC 2.7.1.40). Catalysed by pyruvate kinase: Pkml1 (100362738), Pkm-ps20 (100364062), Pkm (25630); pyruvate kinase isozymes R/L: Pklr (24651).

Citrate cycle (TCA cycle, Krebs cycle) (module M00009, complete in this genome)
(1) Acetyl-CoA + Oxaloacetate <=> Citrate. Citrate + CoA <=> Acetyl-CoA + H2O + Oxaloacetate (R00351, EC 2.3.3.1). Catalysed by citrate synthase: Cs-ps1 (120093130), Cs (170587).
(2) Citrate => Isocitrate. Citrate <=> cis-Aconitate + H2O (R01325, EC 4.2.1.3). Catalysed by aconitate hydratase: Aco1 (50655), Aco2 (79250). Then: Isocitrate <=> cis-Aconitate + H2O (R01900, EC 4.2.1.3). Catalysed by aconitate hydratase: Aco1, Aco2. Alternatively: Citrate <=> Isocitrate (R01324, EC 4.2.1.3). Catalysed by aconitate hydratase: Aco1, Aco2.
(3) Isocitrate => 2-Oxoglutarate. Isocitrate + NADP+ <=> Oxalosuccinate + NADPH + H+ (R01899, EC 1.1.1.42). Catalysed by isocitrate dehydrogenase: Idh1 (24479), Idh2 (361596). Then: Oxalosuccinate <=> 2-Oxoglutarate + CO2 (R00268, EC 1.1.1.42). Catalysed by isocitrate dehydrogenase: Idh1, Idh2. Alternatively: Isocitrate + NADP+ <=> 2-Oxoglutarate + CO2 + NADPH + H+ (R00267, EC 1.1.1.42). Catalysed by isocitrate dehydrogenase: Idh1, Idh2. Alternatively: Isocitrate + NAD+ <=> 2-Oxoglutarate + CO2 + NADH + H+ (R00709, EC 1.1.1.41). Catalysed by isocitrate dehydrogenase (NAD+): 4933405O20Rikl (100125384), Idh3a (114096), Idh3g (25179), Idh3b (94173).
(4) 2-Oxoglutarate + Enzyme N6-(lipoyl)lysine => [Dihydrolipoyllysine-residue succinyltransferase] S-succinyldihydrolipoyllysine. 2-Oxoglutarate + Thiamin diphosphate <=> 3-Carboxy-1-hydroxypropyl-ThPP + CO2 (R00621, EC 1.2.4.2). Catalysed by 2-oxoglutarate dehydrogenase E1 component: Ogdhl (290566), Ogdh (360975). Then: 3-Carboxy-1-hydroxypropyl-ThPP + Enzyme N6-(lipoyl)lysine <=> [Dihydrolipoyllysine-residue succinyltransferase] S-succinyldihydrolipoyllysine + Thiamin diphosphate (R03316, EC 1.2.4.2). Catalysed by 2-oxoglutarate dehydrogenase E1 component: Ogdhl, Ogdh. Alternatively: 2-Oxoglutarate + Enzyme N6-(lipoyl)lysine <=> [Dihydrolipoyllysine-residue succinyltransferase] S-succinyldihydrolipoyllysine + CO2 (R01700, EC 1.2.4.2). Catalysed by 2-oxoglutarate dehydrogenase E1 component: Ogdhl, Ogdh.
(5) [Dihydrolipoyllysine-residue succinyltransferase] S-succinyldihydrolipoyllysine => Succinyl-CoA + Enzyme N6-(dihydrolipoyl)lysine. Succinyl-CoA + Enzyme N6-(dihydrolipoyl)lysine <=> CoA + [Dihydrolipoyllysine-residue succinyltransferase] S-succinyldihydrolipoyllysine (R02570, EC 2.3.1.61). Catalysed by 2-oxoglutarate dehydrogenase E2 component (dihydrolipoamide succinyltransferase): Dlst (299201).
(6) Enzyme N6-(dihydrolipoyl)lysine => Enzyme N6-(lipoyl)lysine. Enzyme N6-(dihydrolipoyl)lysine + NAD+ <=> Enzyme N6-(lipoyl)lysine + NADH + H+ (R07618, EC 1.8.1.4). Catalysed by dihydrolipoyl dehydrogenase: Dld (298942).
(7) Succinyl-CoA <=> Succinate. GTP + Succinate + CoA <=> GDP + Orthophosphate + Succinyl-CoA (R00432, EC 6.2.1.4). Catalysed by succinyl-CoA synthetase alpha subunit: Suclg1 (114597); succinyl-CoA synthetase beta subunit: Sucla2 (361071), Suclg2 (362404). Alternatively: ITP + Succinate + CoA <=> IDP + Orthophosphate + Succinyl-CoA (R00727, EC 6.2.1.4). Catalysed by succinyl-CoA synthetase alpha subunit: Suclg1; succinyl-CoA synthetase beta subunit: Sucla2, Suclg2.
(8) Succinate <=> Fumarate. Quinone + Succinate <=> Hydroquinone + Fumarate (R02164, EC 1.3.5.1). Catalysed by succinate dehydrogenase (ubiquinone) flavoprotein subunit: Sdha (157074); succinate dehydrogenase (ubiquinone) iron-sulfur subunit: Sdhb (298596); succinate dehydrogenase (ubiquinone) cytochrome b560 subunit: Sdhc (289217); succinate dehydrogenase (ubiquinone) membrane anchor subunit: Sdhd (363061).
(9) Fumarate <=> (S)-Malate. (S)-Malate <=> Fumarate + H2O (R01082, EC 4.2.1.2). Catalysed by fumarate hydratase, class II: Fh (24368).
(10) (S)-Malate <=> Oxaloacetate. (S)-Malate + NAD+ <=> Oxaloacetate + NADH + H+ (R00342, EC 1.1.1.37). Catalysed by malate dehydrogenase: Mdh1 (24551); malate dehydrogenase: Mdh2 (81829).

Glycine cleavage system (module M00621, complete in this genome)
(1) Glycine + Lipoylprotein <=> [Protein]-S8-aminomethyldihydrolipoyllysine + CO2 (R03425, EC 1.4.4.2). Catalysed by glycine cleavage system P protein (glycine dehydrogenase): Gldc (309312).
(2) [Protein]-S8-aminomethyldihydrolipoyllysine + Tetrahydrofolate <=> Dihydrolipoylprotein + 5,10-Methylenetetrahydrofolate + Ammonia (R04125, EC 2.1.2.10). Catalysed by glycine cleavage system T protein (aminomethyltransferase): Amt (306586).
(3) Dihydrolipoylprotein => Lipoylprotein. Dihydrolipoylprotein + NAD+ <=> Lipoylprotein + NADH + H+ (R03815, EC 1.8.1.4). Catalysed by dihydrolipoyl dehydrogenase: Dld.
(4) From the substrate of step 2: Glycine + Tetrahydrofolate => Ammonia + 5,10-Methylenetetrahydrofolate. Glycine + Tetrahydrofolate + NAD+ <=> 5,10-Methylenetetrahydrofolate + Ammonia + CO2 + NADH + H+ (R01221, EC 1.4.1.27). Catalysed by glycine cleavage system P protein (glycine dehydrogenase): Gldc; dihydrolipoyl dehydrogenase: Dld; glycine cleavage system T protein (aminomethyltransferase): Amt; glycine cleavage system H protein: Gcsh (171133), Gcshl1 (292151).

Serine biosynthesis, glycerate-3P => serine (module M00020, complete in this genome)
(1) 3-Phospho-D-glycerate => 3-Phosphonooxypyruvate. 3-Phospho-D-glycerate + NAD+ <=> 3-Phosphonooxypyruvate + NADH + H+ (R01513, EC 1.1.1.95). Catalysed by D-3-phosphoglycerate dehydrogenase / 2-oxoglutarate reductase: Phgdh (58835).
(2) 3-Phosphonooxypyruvate => O-Phospho-L-serine. O-Phospho-L-serine + 2-Oxoglutarate <=> 3-Phosphonooxypyruvate + L-Glutamate (R04173, EC 2.6.1.52). Catalysed by phosphoserine aminotransferase: Psat1 (293820).
(3) O-Phospho-L-serine => L-Serine. O-Phospho-L-serine + H2O <=> L-Serine + Orthophosphate (R00582, EC 3.1.3.3). Catalysed by phosphoserine phosphatase: Psph (304429).

Propanoyl-CoA metabolism, propanoyl-CoA => succinyl-CoA (module M00741, complete in this genome)
(1) Propanoyl-CoA => (S)-Methylmalonyl-CoA. ATP + Propanoyl-CoA + HCO3- <=> ADP + Orthophosphate + (S)-Methylmalonyl-CoA (R01859, EC 6.4.1.3). Catalysed by propionyl-CoA carboxylase alpha subunit: Pcca (687008); propionyl-CoA carboxylase beta subunit: Pccb (24624).
(2) (S)-Methylmalonyl-CoA => (R)-Methylmalonyl-CoA. (R)-Methylmalonyl-CoA <=> (S)-Methylmalonyl-CoA (R02765, EC 5.1.99.1). Catalysed by methylmalonyl-CoA/ethylmalonyl-CoA epimerase: Mcee (293829).
(3) (R)-Methylmalonyl-CoA <=> Succinyl-CoA (R00833, EC 5.4.99.2). Catalysed by methylmalonyl-CoA mutase: Mmut (688517).

Reductive pentose phosphate cycle (Calvin cycle) (module M00165, partly present)
(1) CO2 + D-Ribulose 1,5-bisphosphate => 3-Phospho-D-glycerate. Reaction R00024. No gene is listed for this step.
(2) 3-Phospho-D-glycerate <=> 3-Phospho-D-glyceroyl phosphate. Reaction R01512 (Pgk1, Pgk2, Pgk1l1), as in step 7 of module M00001.
(3) 3-Phospho-D-glyceroyl phosphate <=> D-Glyceraldehyde 3-phosphate. Reaction R01061 (Gapdhl2, Gapdhl3, 120096209, 120101714, 134480667, 134480898, 134483684, Gapdh-ps119, 134487102, Gapdh, Gapdhl10, Gapdhl9, Gapdhl6), as in step 6 of module M00001.
(4) D-Glyceraldehyde 3-phosphate <=> Glycerone phosphate. Reaction R01015 (Tpi1, Tpi1l2, Tpi1l1), as in step 5 of module M00001.
(5) D-Glyceraldehyde 3-phosphate + Glycerone phosphate <=> D-Fructose 1,6-bisphosphate. Reaction R01068 (Aldoa, Aldob, Aldoc, Aldoart2), as in step 4 of module M00001.
(6) D-Fructose 1,6-bisphosphate => D-Fructose 6-phosphate. D-Fructose 1,6-bisphosphate + H2O <=> D-Fructose 6-phosphate + Orthophosphate (R00762, EC 3.1.3.11). Catalysed by fructose-1,6-bisphosphatase I: Fbp2 (114508), Fbp1 (24362).
(7) D-Fructose 6-phosphate + D-Glyceraldehyde 3-phosphate <=> D-Erythrose 4-phosphate + D-Xylulose 5-phosphate. Reaction R01067 (Tktl2, Tkt, Tktl1), as in step 8 of module M00004.
(8) D-Erythrose 4-phosphate + Glycerone phosphate => Sedoheptulose 1,7-bisphosphate. Sedoheptulose 1,7-bisphosphate <=> Glycerone phosphate + D-Erythrose 4-phosphate (R01829, EC 4.1.2.13). Catalysed by fructose-bisphosphate aldolase, class I: Aldoa, Aldob, Aldoc, Aldoart2.
(9) From the product of step 7: D-Erythrose 4-phosphate + D-Fructose 6-phosphate <=> Sedoheptulose 7-phosphate + D-Glyceraldehyde 3-phosphate. Reaction R08575 (Taldo1), as in step 7 of module M00004.
(10) From the product of step 8: Sedoheptulose 1,7-bisphosphate => Sedoheptulose 7-phosphate. Reaction R01845. No gene is listed for this step.
(11) Sedoheptulose 7-phosphate + D-Glyceraldehyde 3-phosphate <=> D-Ribose 5-phosphate + D-Xylulose 5-phosphate. Reaction R01641 (Tktl2, Tkt, Tktl1), as in step 6 of module M00004.
(12) D-Ribose 5-phosphate <=> D-Ribulose 5-phosphate. Reaction R01056 (Rpia), as in step 5 of module M00004.
(13) From the product of step 11: D-Xylulose 5-phosphate <=> D-Ribulose 5-phosphate. Reaction R01529 (Rpe), as in step 4 of module M00004.
(14) D-Ribulose 5-phosphate => D-Ribulose 1,5-bisphosphate. Reaction R01523. No gene is listed for this step.

Photorespiration (module M00532, partly present)
(1) D-Ribulose 1,5-bisphosphate => 2-Phosphoglycolate + 3-Phospho-D-glycerate. Reaction R03140. No gene is listed for this step.
(2) 2-Phosphoglycolate => Glycolate. 2-Phosphoglycolate + H2O <=> Glycolate + Orthophosphate (R01334, EC 3.1.3.18). Catalysed by phosphoglycolate phosphatase: Pgp (287115).
(3) Glycolate + Oxygen <=> Glyoxylate + Hydrogen peroxide (R00475, EC 1.1.3.15). Catalysed by (S)-2-hydroxy-acid oxidase: Hao1 (311446), Hao2 (84029).
(4) Hydrogen peroxide => Oxygen. 2 Hydrogen peroxide <=> Oxygen + 2 H2O (R00009, EC 1.11.1.6). Catalysed by catalase: Cat (24248).
(5) From the product of step 3: Glyoxylate + L-Glutamate => 2-Oxoglutarate + Glycine. Glycine + 2-Oxoglutarate <=> Glyoxylate + L-Glutamate (R00372, EC 2.6.1.44). Catalysed by alanine-glyoxylate transaminase / (R)-3-amino-2-methylpropionate-pyruvate transaminase: Agxt2 (83784); alanine-glyoxylate transaminase / serine-glyoxylate transaminase / serine-pyruvate transaminase: Agxt (24792).
Alternative to step 5: Glyoxylate => Glycine. L-Alanine + Glyoxylate <=> Pyruvate + Glycine (R00369, EC 2.6.1.44). Catalysed by alanine-glyoxylate transaminase / (R)-3-amino-2-methylpropionate-pyruvate transaminase: Agxt2; alanine-glyoxylate transaminase / serine-glyoxylate transaminase / serine-pyruvate transaminase: Agxt.
(6) Glycine => L-Serine. 5,10-Methylenetetrahydrofolate + Glycine + H2O <=> Tetrahydrofolate + L-Serine (R00945, EC 2.1.2.1). Catalysed by glycine hydroxymethyltransferase: Shmt1 (287379), Shmt2 (299857).
(7) L-Serine + Glyoxylate <=> Hydroxypyruvate + Glycine (R00588, EC 2.6.1.45). Catalysed by alanine-glyoxylate transaminase / serine-glyoxylate transaminase / serine-pyruvate transaminase: Agxt.
(8) Hydroxypyruvate => D-Glycerate. Reaction R01388 or R01392. No gene is listed for this step.
(9) D-Glycerate => 3-Phospho-D-glycerate. Reaction R01514. No gene is listed for this step.
(10) From the product of step 7: Glycine => Ammonia. Reaction R01221 (Gldc, Dld, Amt, Gcsh, Gcshl1), as in step 4 of module M00621.

Malonate semialdehyde pathway, propanoyl-CoA => acetyl-CoA (module M00013, partly present)
(1) Propanoyl-CoA => Propenoyl-CoA. Electron-transferring flavoprotein + Propanoyl-CoA <=> Reduced electron-transferring flavoprotein + Propenoyl-CoA (R04432, EC 1.3.8.1). Catalysed by butyryl-CoA dehydrogenase: Acads (64304). Alternatively: Propanoyl-CoA + Oxygen <=> Propenoyl-CoA + Hydrogen peroxide (R12356, EC 1.3.3.6). Catalysed by acyl-CoA oxidase: Acox1 (50681), Acox3 (83522).
(2) Propenoyl-CoA => 3-Hydroxypropionyl-CoA. 3-Hydroxypropionyl-CoA <=> Propenoyl-CoA + H2O (R03045, EC 4.2.1.17). Catalysed by enoyl-CoA hydratase: Echs1 (140547).
(3) 3-Hydroxypropionyl-CoA => 3-Hydroxypropanoate. 3-Hydroxypropanoate + CoA <=> 3-Hydroxypropionyl-CoA + H2O (R03158, EC 3.1.2.4). Catalysed by 3-hydroxyisobutyryl-CoA hydrolase: Hibch (301384).
(4) 3-Hydroxypropanoate => 3-Oxopropanoate. Reaction R01608. No gene is listed for this step.
(5) 3-Oxopropanoate => Acetyl-CoA. 3-Oxopropanoate + CoA + NAD+ <=> Acetyl-CoA + CO2 + NADH + H+ (R00705, EC 1.2.1.18, 1.2.1.27). Catalysed by malonate-semialdehyde dehydrogenase (acetylating) / methylmalonate-semialdehyde dehydrogenase: Aldh6a1 (81708). Alternatively: 3-Oxopropanoate + CoA + NADP+ <=> Acetyl-CoA + CO2 + NADPH + H+ (R00706, EC 1.2.1.18). Catalysed by malonate-semialdehyde dehydrogenase (acetylating) / methylmalonate-semialdehyde dehydrogenase: Aldh6a1.

C4-dicarboxylic acid cycle, NAD - malic enzyme type (module M00171, partly present)
(1) Phosphoenolpyruvate => Oxaloacetate. Reaction R00345. No gene is listed for this step.
(2) Oxaloacetate <=> L-Aspartate. L-Aspartate + 2-Oxoglutarate <=> Oxaloacetate + L-Glutamate (R00355, EC 2.6.1.1). Catalysed by aspartate aminotransferase, cytoplasmic: Got1 (24401), Got1l1 (306540); aspartate aminotransferase, mitochondrial: Got2 (25721).
(3) L-Aspartate <=> Oxaloacetate. Reaction R00355 (Got1, Got1l1, Got2), as in step 2 of module M00171.
(4) Oxaloacetate <=> (S)-Malate. Reaction R00342 (Mdh1, Mdh2), as in step 10 of module M00009.
(5) (S)-Malate <=> Pyruvate. (S)-Malate + NAD+ <=> Pyruvate + CO2 + NADH + H+ (R00214, EC 1.1.1.38). Catalysed by malate dehydrogenase (oxaloacetate-decarboxylating): Me2 (307270).
(6) Pyruvate <=> L-Alanine. L-Alanine + 2-Oxoglutarate <=> Pyruvate + L-Glutamate (R00258, EC 2.6.1.2). Catalysed by alanine transaminase: Gpt2 (307759), Gpt (81670).
(7) L-Alanine <=> Pyruvate. Reaction R00258 (Gpt2, Gpt), as in step 6 of module M00171.
(8) Pyruvate => Phosphoenolpyruvate. Reaction R00206. No gene is listed for this step.

Further reactions
Crotonoyl-CoA <=> (S)-3-Hydroxybutanoyl-CoA. (S)-3-Hydroxybutanoyl-CoA <=> Crotonoyl-CoA + H2O (R03026, EC 4.2.1.17). Catalysed by enoyl-CoA hydratase: Echs1.
Acetoacetyl-CoA <=> Acetyl-CoA. 2 Acetyl-CoA <=> CoA + Acetoacetyl-CoA (R00238, EC 2.3.1.9). Catalysed by acetyl-CoA C-acetyltransferase: Acat1 (25014), Acat2 (308100), Acat2l1 (365096).
(2S)-Ethylmalonyl-CoA <=> (2R)-Ethylmalonyl-CoA (R09979, EC 5.1.99.1). Catalysed by methylmalonyl-CoA/ethylmalonyl-CoA epimerase: Mcee.
Pyruvate => Oxaloacetate. ATP + Pyruvate + HCO3- <=> ADP + Orthophosphate + Oxaloacetate (R00344, EC 6.4.1.1). Catalysed by pyruvate carboxylase: Pc (25104).
D-Glycerate => 2-Phospho-D-glycerate. D-Glycerate + ATP <=> 2-Phospho-D-glycerate + ADP (R08572, EC 2.7.1.165). Catalysed by glycerate 2-kinase: Glyctk (684314).
Acetate => Acetyl-CoA. ATP + Acetate + CoA <=> AMP + Diphosphate + Acetyl-CoA (R00235, EC 6.2.1.1). Catalysed by acetyl-CoA synthetase: Acss1 (296259), Acss2 (311569).
Glycerone => Glycerone phosphate. ATP + Glycerone <=> ADP + Glycerone phosphate (R01011, EC 2.7.1.29). Catalysed by triose/dihydroxyacetone kinase / FAD-AMP lyase (cyclizing): Tkfc (361730).
(S)-Malate <=> Pyruvate + CO2. (S)-Malate + NADP+ <=> Pyruvate + CO2 + NADPH + H+ (R00216, EC 1.1.1.40). Catalysed by malate dehydrogenase (oxaloacetate-decarboxylating)(NADP+): Me1 (24552), Me3 (361602).
D-Ribose 5-phosphate <=> 5-Phospho-alpha-D-ribose 1-diphosphate. ATP + D-Ribose 5-phosphate <=> AMP + 5-Phospho-alpha-D-ribose 1-diphosphate (R01049, EC 2.7.6.1). Catalysed by ribose-phosphate pyrophosphokinase: Prps2 (24689), Prps1 (29562), Prps1l1 (298954), Prps1l3 (314140).
2-Oxoglutarate <=> L-Glutamate. L-Glutamate + NADP+ + H2O <=> 2-Oxoglutarate + Ammonia + NADPH + H+ (R00248, EC 1.4.1.3). Catalysed by glutamate dehydrogenase (NAD(P)+): Glud1 (24399).
Pyruvate => Acetyl-CoA. Pyruvate + CoA + NAD+ <=> Acetyl-CoA + CO2 + NADH + H+ (R00209, EC 1.2.1.104). Catalysed by pyruvate dehydrogenase E1 component subunit alpha: Pdha2 (117098), Pdha1 (29554); pyruvate dehydrogenase E1 component subunit beta: Pdhb (289950); dihydrolipoyl dehydrogenase: Dld; pyruvate dehydrogenase E2 component (dihydrolipoyllysine-residue acetyltransferase): Dlat (81654).
Butanoyl-CoA => Crotonoyl-CoA. Butanoyl-CoA + FAD <=> FADH2 + Crotonoyl-CoA (R01175, EC 1.3.3.6, 1.3.8.1). Catalysed by acyl-CoA oxidase: Acox1, Acox3; butyryl-CoA dehydrogenase: Acads.
2-Oxoglutarate => Succinyl-CoA. 2-Oxoglutarate + CoA + NAD+ <=> Succinyl-CoA + CO2 + NADH + H+ (R08549, EC 1.2.1.105). Catalysed by 2-oxoglutarate dehydrogenase E1 component: Ogdhl, Ogdh; dihydrolipoyl dehydrogenase: Dld; 2-oxoglutarate dehydrogenase E2 component (dihydrolipoamide succinyltransferase): Dlst.
alpha-D-Glucose 6-phosphate <=> beta-D-Fructose 6-phosphate (R02740, EC 5.3.1.9). Catalysed by glucose-6-phosphate isomerase: Gpi.
L-Serine => Ammonia + Pyruvate. L-Serine <=> Pyruvate + Ammonia (R00220, EC 4.3.1.17, 4.3.1.19). Catalysed by L-serine/L-threonine ammonia-lyase: Sds (25044), Sdsl (360816).
Ammonia => Carbamoyl phosphate. 2 ATP + Ammonia + CO2 + H2O <=> 2 ADP + Orthophosphate + Carbamoyl phosphate (R00149, EC 6.3.4.16). Catalysed by carbamoyl-phosphate synthase (ammonia): Cps1 (497840).
D-Gluconic acid => 6-Phospho-D-gluconate. ATP + D-Gluconic acid <=> ADP + 6-Phospho-D-gluconate (R01737, EC 2.7.1.12). Catalysed by gluconokinase: Idnk (498695).
Formaldehyde => Formate. S-Formylglutathione + H2O <=> Formate + Glutathione (R00527, EC 3.1.2.12). Catalysed by S-formylglutathione hydrolase: Esd (290401).
Formaldehyde => Formate. S-(Hydroxymethyl)glutathione + NAD+ <=> S-Formylglutathione + NADH + H+ (R06983, EC 1.1.1.284). Catalysed by S-(hydroxymethyl)glutathione dehydrogenase / alcohol dehydrogenase: Adh5 (100145871).
D-Glucono-1,5-lactone => D-Gluconic acid. D-Glucono-1,5-lactone + H2O <=> D-Gluconic acid (R01519, EC 3.1.1.17). Catalysed by gluconolactonase: Rgn (25106).

Modules complete in this genome
Serine biosynthesis, glycerate-3P => serine (M00020)
Citrate cycle, first carbon oxidation, oxaloacetate => 2-oxoglutarate (M00010)
Citrate cycle, second carbon oxidation, 2-oxoglutarate => oxaloacetate (M00011)
Glycolysis, core module involving three-carbon compounds (M00002)
Pentose phosphate pathway (Pentose phosphate cycle) (M00004)
PRPP biosynthesis, ribose-5P => PRPP (M00005)
Pentose phosphate pathway, oxidative phase, glucose-6P => ribulose-5P (M00006)
Glycolysis (Embden-Meyerhof pathway), glucose => pyruvate (M00001)
Pentose phosphate pathway, non-oxidative phase, fructose-6P => ribose-5P (M00007)
Citrate cycle (TCA cycle, Krebs cycle) (M00009)
Propanoyl-CoA metabolism, propanoyl-CoA => succinyl-CoA (M00741)
Glycine cleavage system (M00621)
Pyruvate oxidation, pyruvate => acetyl-CoA (M00307)
